lane121s003954_shovill (franciscozorrilla/soil_auxo): Fatty Acid Degradation
Organism: an organism or community that the file does not name
5 reactions and 9 genes.
The model file names no subsystems; reactions are grouped by the subsystem or pathway that their identifiers have in BiGG, VMH, KEGG or MetaCyc, so a group may be only a fragment of its pathway.

- Crotonoyl-CoA + H+ + Nicotinamide adenine dinucleotide - reduced → Butanoyl-CoA + Nicotinamide adenine dinucleotide in the cytosol. Acyl-CoA dehydrogenase (butanoyl-CoA) (EC 1.3.1.44, 1.3.1.9, 1.3.99.2), encoded by contig00002_77 or contig00003_29 or contig00006_156 or contig00006_157 or contig00008_146.
- H+ + Trans-Hex-2-enoyl-CoA + Nicotinamide adenine dinucleotide - reduced ⇌ Hexanoyl-CoA (n-C6:0CoA) + Nicotinamide adenine dinucleotide in the cytosol. Acyl-CoA dehydrogenase (hexanoyl-CoA) (EC 1.3.1.44), encoded by contig00006_156 or contig00006_157.
- Nicotinamide adenine dinucleotide + Octanoyl-CoA (n-C8:0CoA) ⇌ H+ + Nicotinamide adenine dinucleotide - reduced + Trans-Oct-2-enoyl-CoA in the cytosol. Acyl-CoA dehydrogenase (octanoyl-CoA) (EC 1.3.99.3), encoded by contig00006_156 or contig00006_157.
- ATP + Coenzyme A + Tetradecanoate (n-C14:0) → AMP + Diphosphate + Tetradecanoyl-CoA (n-C14:0CoA) in the cytosol. Fatty acid  CoA ligase  tetradecanoate, encoded by contig00002_109 or contig00002_248 or contig00007_138 or contig00008_145.
- Nicotinamide adenine dinucleotide + Tetradecanoyl-CoA (n-C14:0CoA) ⇌ H+ + Nicotinamide adenine dinucleotide - reduced + Trans-Tetradec-2-enoyl-CoA in the cytosol. Acyl-CoA dehydrogenase (tetradecanoyl-CoA) (EC 1.3.99.3), encoded by contig00006_156 or contig00006_157.

Genes: contig00002_77, contig00003_29, contig00006_156, contig00006_157, contig00008_146, contig00002_109, contig00002_248, contig00007_138, contig00008_145